Alcanivorax-pacificus (paromita98/RECONSTRUCTION-OF-GENOME-SCALE-METABOLIC-MODEL): fluoroacetate and fluorothreonine biosynthesis
Organism: Isoalcanivorax pacificus
12 reactions and 3 genes.

reaction | equation | compartment | EC | gene rule | PMID
rxn01138_c0: Adenosine:phosphate alpha-D-ribosyltransferase | Phosphate + Adenosine <=> Adenine + Ribose 1-phosphate | cytosol | 2.4.2.1 | - | -
rxn01859_c0: Deoxyadenosine:orthophosphate ribosyltransferase | Phosphate + Deoxyadenosine <=> Adenine + deoxyribose-1-phosphate | cytosol | 2.4.2.1 | - | -
rxn01446_c0: Deoxyguanosine:orthophosphate ribosyltransferase | Phosphate + Deoxyguanosine <=> Guanine + deoxyribose-1-phosphate | cytosol | 2.4.2.1 | - | -
rxn01548_c0: guanosine:phosphate alpha-D-ribosyltransferase | Phosphate + Guanosine <=> Ribose 1-phosphate + Guanine | cytosol | 2.4.2.1 | - | -
rxn01358_c0: inosine:phosphate alpha-D-ribosyltransferase | Phosphate + Inosine <=> Ribose 1-phosphate + HYXN | cytosol | 2.4.2.1 | - | -
rxn01985_c0: Deoxyinosine:orthophosphate ribosyltransferase | Phosphate + Deoxyinosine <=> HYXN + deoxyribose-1-phosphate | cytosol | 2.4.2.1 | - | -
rxn01799_c0: deoxyuridine:orthophosphate 2-deoxy-D-ribosyltransferase | Phosphate + Deoxyuridine <=> Uracil + deoxyribose-1-phosphate | cytosol | 2.4.2.1 | - | -
rxn01684_c0: purine-nucleoside:phosphate ribosyltransferase | Phosphate + Nebularine <=> Ribose 1-phosphate + Purine | cytosol | 2.4.2.1 | - | -
rxn01646_c0: N-Ribosylnicotinamide:orthophosphate ribosyltransferase | Phosphate + N-Ribosylnicotinamide => H+ + Ribose 1-phosphate + Nicotinamide | cytosol | 2.4.2.1 | - | -
rxn01647_c0: Nicotinate D-ribonucleoside:orthophosphate ribosyltransferase | Phosphate + Nicotinate D-ribonucleoside => H+ + Ribose 1-phosphate + Niacin | cytosol | 2.4.2.1 | - | -
rxn01649_c0: Xanthosine:orthophosphate ribosyltransferase | Phosphate + Xanthosine => Ribose 1-phosphate + XAN | cytosol | 2.4.2.1 | - | -
rxn04951_c0: fluoroacetaldehyde:NAD+ oxidoreductase | H2O + NAD + Fluoroacetaldehyde <=> 2 H+ + NADH + HFA | cytosol | 1.2.1.69 | NZ_CP004387_1_1556292_1557737 or NZ_CP004387_1_1605592_1607118 or NZ_CP004387_1_773321_771885 | -

Genes: NZ_CP004387_1_1556292_1557737, NZ_CP004387_1_1605592_1607118, NZ_CP004387_1_773321_771885